140407_iJO1366_reduced_DM (dmccloskey/SBaaS), a genome-scale metabolic model of Escherichia coli str. K-12 substr. MG1655: subsystems with one or two reactions

- Cob(I)alamin [extracellular] + H+ [periplasm] → H+ [cytoplasm] + Cob(I)alamin [periplasm]. Cob(1)alamin transport via ton system (extermal), encoded by btuB and (tonB and exbD and exbB).
- D-Glucose [extracellular] → D-Glucose [periplasm]. D-glucose transport via diffusion (extracellular to periplasm) irreversible, encoded by lamB.
Subsystem: Transport, Outer Membrane

- NADH + H+ + Glyoxylate → Glycolate + NAD+ in the cytoplasm. Glycolate dehydrogenase (NAD) (EC 1.1.1.26, 1.1.1.29, 1.1.1.79), encoded by ghrB or ghrA.
- NADPH + H+ + Glyoxylate → NADP+ + Glycolate in the cytoplasm. Glycolate dehydrogenase (NADP) (EC 1.1.1.79), encoded by ghrA or ghrB.
Subsystem: Glyoxylate Metabolism